One subsystem of Path2Models BMID000000140531, a genome-scale metabolic model of Escherichia coli O127:H6 (strain E2348/69 / EPEC): 6 reactions and 9 genes.
The model assigns no subsystems; reactions are grouped by the KEGG pathway of their KEGG reaction, so a group may be only a fragment of its pathway. Arrows are two-way because the pipeline did not curate directions.

1. ATP:D-glucose 6-phosphotransferase, EC 2.7.1.1, 2.7.1.2
   H(+) + beta-D-glucose 6-phosphate(2-) + ADP ⇌ ATP + D-glucopyranose  (intracellular)
   Genes: E2348C_2581
   KEGG R00299

2. dTDPglucose 4,6-hydro-lyase, EC 4.2.1.46
   H2O + dTDP-4-dehydro-6-deoxy-alpha-D-glucose ⇌ dTDP-alpha-D-glucose  (intracellular)
   Genes: E2348C_4089 or MetaCyc_GJAO_4238_MONOMER
   KEGG R06513

3. dTTP:alpha-D-glucose-1-phosphate thymidylyltransferase, EC 2.7.7.24, 2.7.7.33
   H(+) + diphosphate(3-) + dTDP-alpha-D-glucose ⇌ H(+) + dTTP(3-) + alpha-D-glucose 1-phosphate(2-)  (intracellular)
   Genes: E2348C_4090 or MetaCyc_GJAO_4239_MONOMER
   KEGG R02328

4. alpha-D-Glucose 1-phosphate 1,6-phosphomutase, EC 5.4.2.2, 5.4.2.5
   beta-D-glucose 6-phosphate(2-) ⇌ alpha-D-glucose 1-phosphate(2-)  (intracellular)
   Genes: E2348C_0580
   KEGG R08639

5. 1D-myo-inositol-3-phosphate lyase (isomerizing), EC 5.5.1.4
   beta-D-glucose 6-phosphate(2-) ⇌ 1D-myo-inositol 3-phosphate(2-)  (intracellular)
   KEGG R07324

6. 1D-myo-Inositol 3-phosphate phosphohydrolase, EC 3.1.3.25
   H2O + 1D-myo-inositol 3-phosphate(2-) ⇌ myo-inositol + phosphate  (intracellular)
   Genes: E2348C_2816 or MetaCyc_GJAO_1086_MONOMER or MetaCyc_GJAO_2907_MONOMER
   KEGG R01187

Subsystem: Streptomycin biosynthesis